Cysteine and methionine metabolism in an organism or community that the file does not name
Subsystem of GCF_964063415.1_Latilactobacillus_sakei_J33_protein_gapfilled_noO2_appliedMedium (Shinzen31/models_gapfilled), a genome-scale metabolic model of an organism or community that the file does not name. It holds 7 reactions and 7 genes.
The model file names no subsystems; reactions are grouped by the subsystem or pathway that their identifiers have in BiGG, VMH, KEGG or MetaCyc, so a group may be only a fragment of its pathway.

1. ATP:L-methionine S-adenosyltransferase (rxn00126_c0), EC 2.5.1.6
   H2O + ATP + L-Methionine => S-Adenosyl-L-methionine + Phosphate + PPi + H+  (cytosol)
   Genes: WP_035146430.1

2. acetyl-CoA:L-serine O-acetyltransferase (rxn00423_c0), EC 2.3.1.30
   L-Serine + Acetyl-CoA => O-Acetyl-L-serine + CoA  (cytosol)
   Genes: WP_367294547.1

3. L-methionine:oxidized-thioredoxin S-oxidoreductase (rxn06077_c0), EC 1.8.4.13, 1.8.4.14
   H2O + L-Methionine + trdox <=> L-Methionine S-oxide + trdrd  (cytosol)
   Genes: WP_280103335.1 or WP_016265009.1

4. L-Cysteine:2-oxoglutarate aminotransferase (rxn00647_c0), EC 2.6.1.1, 2.6.1.3
   2-Oxoglutarate + L-Cysteine <=> Mercaptopyruvate + L-Glutamate  (cytosol)
   Genes: WP_016264647.1

5. Methylthioadenosine methylthioribohydrolase (rxn01021_c0), EC 3.2.2.16, 3.2.2.9
   5-Methylthioadenosine + H2O <=> 5-Methylthio-D-ribose + Adenine  (cytosol)
   Genes: WP_011374483.1 and WP_011374483.1

6. S-Adenosyl-L-homocysteine homocysteinylribohydrolase (rxn00143_c0), EC 3.2.2.9
   H2O + S-Adenosyl-homocysteine <=> S-Ribosylhomocysteine + Adenine  (cytosol)
   Genes: WP_011374483.1

7. 3-Sulfino-L-alanine 4-carboxy-lyase (rxn00624_c0), EC 4.1.1.12
   3-Sulfinoalanine + H+ <=> Sulfur dioxide + L-Alanine  (cytosol)
   Genes: WP_016264593.1